Galactose metabolism in Lacticaseibacillus manihotivorans DSM 13343 = JCM 12514
Subsystem of Lactobacillus manihotivorans DSM 13343 = JCM 12514 (Tjmoutinho/Lactobacillus), a genome-scale metabolic model of Lacticaseibacillus manihotivorans DSM 13343 = JCM 12514. It holds 13 reactions and 15 genes.
The model file names no subsystems; reactions are grouped by the subsystem or pathway that their identifiers have in BiGG, VMH, KEGG or MetaCyc, so a group may be only a fragment of its pathway.

reaction | equation | compartment | EC | gene rule | PMID
UTP:D-Tagatose 6-phosphate 1-phosphotransferase | UTP + D-Tagatose 6-phosphate <=> UDP + H+ + D-Tagatose 1,6-biphosphate | cytosol | 2.7.1.11 | 1423769_._4_._peg_._204 | -
CTP:D-Tagatose 6-phosphate 1-phosphotransferase | CTP + D-Tagatose 6-phosphate <=> H+ + CDP + D-Tagatose 1,6-biphosphate | cytosol | 2.7.1.11 | 1423769_._4_._peg_._204 | -
ATP:D-tagatose-6-phosphate 1-phosphotransferase | ATP + D-Tagatose 6-phosphate <=> ADP + H+ + D-Tagatose 1,6-biphosphate | cytosol | 2.7.1.11, 2.7.1.144, 2.7.1.56 | 1423769_._4_._peg_._1559 or 1423769_._4_._peg_._1543 or 1423769_._4_._peg_._204 or 1423769_._4_._peg_._527 | -
ITP:D-Tagatose 6-phosphate 1-phosphotransferase | ITP + D-Tagatose 6-phosphate <=> H+ + IDP + D-Tagatose 1,6-biphosphate | cytosol | 2.7.1.11 | 1423769_._4_._peg_._204 | -
UDPglucose 4-epimerase | UDP-glucose <=> UDP-galactose | cytosol | 5.1.3.2 | 1423769_._4_._peg_._1649 or 1423769_._4_._peg_._26 or 1423769_._4_._peg_._528 | -
UTP:alpha-D-galactose-1-phosphate uridylyltransferase | UTP + D-Galactose 1-phosphate <=> PPi + UDP-galactose | cytosol | 2.7.7.10 | 1423769_._4_._peg_._529 | -
a-galactosidase (stachyose) | H2O + Stachyose => Galactose + Melitose | cytosol | 3.2.1.22 | 1423769_._4_._peg_._1781 or 1423769_._4_._peg_._2236 | -
melibiose galactohydrolase | H2O + Melibiose <=> D-Glucose + Galactose | cytosol | 3.2.1.22 | 1423769_._4_._peg_._1781 or 1423769_._4_._peg_._2236 | -
ATP:D-galactose 1-phosphotransferase | ATP + Galactose <=> ADP + H+ + D-Galactose 1-phosphate | cytosol | 2.7.1.6 | 1423769_._4_._peg_._527 | -
Raffinose galactohydrolase | H2O + Melitose => Sucrose + Galactose | cytosol | 3.2.1.22 | 1423769_._4_._peg_._1781 or 1423769_._4_._peg_._2236 | -
sucrose glucohydrolase | H2O + Sucrose => D-Glucose + D-Fructose | cytosol | 3.2.1.10, 3.2.1.20, 3.2.1.48 | (1423769_._4_._peg_._1279 or 1423769_._4_._peg_._2007 or 1423769_._4_._peg_._3061) or 1423769_._4_._peg_._1924 | -
2-dehydro-3-deoxy-D-galactonate-6-phosphate D-glyceraldehyde-3-phosphate-lyase (pyruvate-forming) | 2-Dehydro-3-deoxy-D-galactonate 6-phosphate <=> Pyruvate + Glyceraldehyde3-phosphate | cytosol | 4.1.2.21, 4.1.2.55 | 1423769_._4_._peg_._803 | -
rxn03838 | H2O + Manninotriose => Galactose + Melibiose | cytosol | 3.2.1.22 | 1423769_._4_._peg_._1781 or 1423769_._4_._peg_._2236 | -

Genes: 1423769_._4_._peg_._204, 1423769_._4_._peg_._1559, 1423769_._4_._peg_._1543, 1423769_._4_._peg_._527, 1423769_._4_._peg_._1649, 1423769_._4_._peg_._26, 1423769_._4_._peg_._528, 1423769_._4_._peg_._1279, 1423769_._4_._peg_._2007, 1423769_._4_._peg_._3061, 1423769_._4_._peg_._1924, 1423769_._4_._peg_._1781, 1423769_._4_._peg_._2236, 1423769_._4_._peg_._529, 1423769_._4_._peg_._803